Escherichia_coli_O85:H1_strain_03-3638_SEED_model (emmamglass/reconstructor): Biotin metabolism
Organism: Escherichia coli O85:H1
3 reactions and 3 genes.
The model file names no subsystems; reactions are grouped by the subsystem or pathway that their identifiers have in BiGG, VMH, KEGG or MetaCyc, so a group may be only a fragment of its pathway.

reaction | equation | compartment | EC | gene rule | PMID
rxn08179_c0: Biotin sulfoxide reductase | NADPH + H+ + d-biotin d-sulfoxide <-> H2O + NADP + BIOT | cytosol_0 | - | fig|2848143.3.peg.3155 | -
rxn02297_c0: 6 Carboxyhexanoyl CoA L alanine C carboxyhexanoyltransferase decarboxylating | L-Alanine + H+ + Pimeloyl-CoA -> CoA + CO2 + 8-Amino-7-oxononanoate | cytosol_0 | 2.3.1.47 | fig|2848143.3.peg.1260 | -
rxn02312_c0: S-Adenosyl-L-methionine:8-amino-7-oxononanoate aminotransferase | S-Adenosyl-L-methionine + 8-Amino-7-oxononanoate <-> 7-8-Diaminononanoate + S-Adenosyl-4-methylthio-2-oxobutanoate | cytosol_0 | 2.6.1.62 | fig|2848143.3.peg.1262 | -